Atrazine degradation in Lactobacillus sp. HMSC066G01
Subsystem of Lactobacillus sp. HMSC066G01 (Tjmoutinho/Lactobacillus), a genome-scale metabolic model of Lactobacillus sp. HMSC066G01. It holds 4 reactions and 2 genes.
The model file names no subsystems; reactions are grouped by the subsystem or pathway that their identifiers have in BiGG, VMH, KEGG or MetaCyc, so a group may be only a fragment of its pathway.

reaction | equation | compartment | EC | gene rule | PMID
rxn04779 | H2O + H+ + Cyromazine ⇌ NH3 + N-Cyclopropylammeline | cytosol | 3.5.4.- | 1739342_._3_._peg_._796 | -
rxn04780 | H2O + H+ + N-Cyclopropylammeline ⇌ NH3 + N-Cyclopropylammelide | cytosol | 3.5.4.- | 1739342_._3_._peg_._796 | -
rxn04781 | H2O + H+ + N-Cyclopropylammelide ⇌ Cyanuric acid + Cyclopropylamine | cytosol | 3.5.4.- | 1739342_._3_._peg_._796 | -
biuret amidohydrolase | H2O + Biuret ⇌ NH3 + Allophanate | cytosol | 3.5.1.84 | 1739342_._3_._peg_._2083 | -